AGORA2 Campylobacter coli 132 6: Phenylpropanoid biosynthesis
Organism: Campylobacter coli 132 6
4 reactions and 2 genes.

1. Coniferyl aldehyde:NADP oxidoreductase
   Coniferaldehyde + H2O + NADP+ <-> Ferulate + 2 H+ + NADPH  (cytosol)
   Genes: CCO5_RS04990 or WP_002814792.1

2. Coniferyl aldehyde:NAD oxidoreductase
   Coniferaldehyde + H2O + NAD+ <-> Ferulate + 2 H+ + NADH  (cytosol)
   Genes: CCO5_RS04990 or WP_002814792.1

3. sinapoyl aldehyde:NADP oxidoreductase
   H2O + NADP+ + Sinapaldehyde <-> 2 H+ + NADPH + Sinapate  (cytosol)
   Genes: CCO5_RS04990 or WP_002814792.1

4. sinapoyl aldehyde:NAD oxidoreductase
   H2O + NAD+ + Sinapaldehyde <-> 2 H+ + NADH + Sinapate  (cytosol)
   Genes: WP_002814792.1 or CCO5_RS04990